Glycerophospholipid metabolism in Limosilactobacillus reuteri
Subsystem of Lactobacillus reuteri strain 105w (Tjmoutinho/Lactobacillus), a genome-scale metabolic model of Limosilactobacillus reuteri. It holds 9 reactions and 6 genes.
The model file names no subsystems; reactions are grouped by the subsystem or pathway that their identifiers have in BiGG, VMH, KEGG or MetaCyc, so a group may be only a fragment of its pathway.

reaction | equation | compartment | EC | gene rule | PMID
rxn00758_c: sn-Glycero-3-phosphocholine glycerophosphohydrolase | H2O + Glycerophosphocholine → H+ + Glycerol-3-phosphate + Choline | cytosol | 3.1.4.2, 3.1.4.46 | 1598_._339_._peg_._1062 | -
rxn00612_c: sn-Glycerol-3-phosphate:NADP+ 2-oxidoreductase | NADP + Glycerol-3-phosphate ⇌ NADPH + H+ + Glycerone-phosphate | cytosol | 1.1.1.94 | 1598_._339_._peg_._348 or 1598_._339_._peg_._348 | -
rxn00611_c: sn-Glycerol-3-phosphate:NAD+ 2-oxidoreductase | NAD + Glycerol-3-phosphate ⇌ NADH + H+ + Glycerone-phosphate | cytosol | 1.1.1.8, 1.1.1.94 | 1598_._339_._peg_._348 or 1598_._339_._peg_._348 | -
rxn05919_c: Acyl-CoA:glycerone-phosphate O-acyltransferase | Glycerone-phosphate + Acyl-CoA ⇌ CoA + Acylglycerone phosphate | cytosol | 2.3.1.42 | 1598_._339_._peg_._1354 | -
rxn01073_c: sn-Glycero-3-phosphoethanolamine glycerophosphohydrolase | H2O + Glycerophosphoethanolamine ⇌ H+ + Glycerol-3-phosphate + Aminoethanol | cytosol | 3.1.4.2, 3.1.4.46 | 1598_._339_._peg_._1062 | -
rxn00621_c: CTP:sn-glycerol-3-phosphate cytidylyltransferase | CTP + Glycerol-3-phosphate → PPi + CDPglycerol | cytosol | 2.7.7.39 | - | -
rxn00539_c: ethanolamine ammonia-lyase (acetaldehyde-forming) | Aminoethanol ⇌ NH3 + Acetaldehyde | cytosol | 4.3.1.7 | 1598_._339_._peg_._522 | -
rxn00751_c: ATP:choline phosphotransferase | ATP + Choline ⇌ ADP + H+ + Phosphocholine | cytosol | 2.7.1.32 | 1598_._339_._peg_._134 | -
rxn01479_c: CTP:ethanolamine-phosphate cytidylyltransferase | CTP + Phosphoethanolamine ⇌ PPi + CDPethanolamine | cytosol | 2.7.7.14 | 1598_._339_._peg_._912 | -